Phenylpropanoid biosynthesis in Streptococcus suis SS12
Subsystem of Path2Models BMID000000142296, a genome-scale metabolic model of Streptococcus suis SS12. It holds 1 reaction and 2 genes.
The model assigns no subsystems; reactions are grouped by the KEGG pathway of their KEGG reaction, so a group may be only a fragment of its pathway. Arrows are two-way because the pipeline did not curate directions.

1. beta-D-Glucosyl-2-coumarinate glucohydrolase, EC 3.2.1.21
   H2O + cis-beta-D-glucosyl-2-hydroxycinnamate <=> cis-2-coumarate + D-glucopyranose  (intracellular)
   Genes: SSU12_2064 or SSU12_2066

Genes: SSU12_2064, SSU12_2066